purine deoxyribonucleosides degradation I in an organism or community that the file does not name
Subsystem of BU (cumbof/muODE), a genome-scale metabolic model of an organism or community that the file does not name. It holds 13 reactions and 2 genes.

reaction | equation | compartment | EC | gene rule | PMID
Adenosine aminohydrolase | H+ + H2O + Adenosine => NH3 + Inosine | cytosol | 3.5.4.4 | CP102263_1_1694 | -
inosine:phosphate alpha-D-ribosyltransferase | Phosphate + Inosine <=> Ribose 1-phosphate + HYXN | cytosol | 2.4.2.1 | CP102263_1_1694 or CP102263_1_1890 | -
Deoxyinosine:orthophosphate ribosyltransferase | Phosphate + Deoxyinosine <=> HYXN + deoxyribose-1-phosphate | cytosol | 2.4.2.1 | CP102263_1_1694 or CP102263_1_1890 | -
Deoxyguanosine:orthophosphate ribosyltransferase | Phosphate + Deoxyguanosine <=> Guanine + deoxyribose-1-phosphate | cytosol | 2.4.2.1 | CP102263_1_1694 or CP102263_1_1890 | -
guanosine:phosphate alpha-D-ribosyltransferase | Phosphate + Guanosine <=> Ribose 1-phosphate + Guanine | cytosol | 2.4.2.1 | CP102263_1_1694 or CP102263_1_1890 | -
Adenosine:phosphate alpha-D-ribosyltransferase | Phosphate + Adenosine <=> Adenine + Ribose 1-phosphate | cytosol | 2.4.2.1 | CP102263_1_1694 or CP102263_1_1890 | -
Deoxyadenosine:orthophosphate ribosyltransferase | Phosphate + Deoxyadenosine <=> Adenine + deoxyribose-1-phosphate | cytosol | 2.4.2.1 | CP102263_1_1694 or CP102263_1_1890 | -
deoxyuridine:orthophosphate 2-deoxy-D-ribosyltransferase | Phosphate + Deoxyuridine <=> Uracil + deoxyribose-1-phosphate | cytosol | 2.4.2.1 | CP102263_1_1694 or CP102263_1_1890 | -
purine-nucleoside:phosphate ribosyltransferase | Phosphate + Nebularine <=> Ribose 1-phosphate + Purine | cytosol | 2.4.2.1 | CP102263_1_1694 or CP102263_1_1890 | -
N-Ribosylnicotinamide:orthophosphate ribosyltransferase | Phosphate + N-Ribosylnicotinamide => H+ + Ribose 1-phosphate + Nicotinamide | cytosol | 2.4.2.1 | CP102263_1_1694 or CP102263_1_1890 | -
Nicotinate D-ribonucleoside:orthophosphate ribosyltransferase | Phosphate + Nicotinate D-ribonucleoside => H+ + Ribose 1-phosphate + Niacin | cytosol | 2.4.2.1 | CP102263_1_1694 or CP102263_1_1890 | -
Xanthosine:orthophosphate ribosyltransferase | Phosphate + Xanthosine => Ribose 1-phosphate + XAN | cytosol | 2.4.2.1 | CP102263_1_1694 or CP102263_1_1890 | -
Deoxyadenosine aminohydrolase | H+ + H2O + Deoxyadenosine => NH3 + Deoxyinosine | cytosol | 3.5.4.4 | CP102263_1_1694 | -

Genes: CP102263_1_1694, CP102263_1_1890